One subsystem of Path2Models BMID000000140734, a genome-scale metabolic model of Sinorhizobium meliloti (strain AK83): 1 reaction and 5 genes.
The model assigns no subsystems; reactions are grouped by the KEGG pathway of their KEGG reaction, so a group may be only a fragment of its pathway. Arrows are two-way because the pipeline did not curate directions.

- sedoheptulose 7-phosphate(2-) + 1-deoxy-1-imino-D-erythrose 4-phosphate ⇌ 3-amino-3-deoxy-D-fructose 6-phosphate + D-ribose 5-phosphate in the intracellular. sedoheptulose-7-phosphate:D-glyceraldehyde-3-phosphate glycolaldehydetransferase (EC 2.2.1.-, 2.2.1.1), encoded by Sinme_1603 or Sinme_1604 or Sinme_2621 or Sinme_2818 or Sinme_3972. KEGG R06590.

Subsystem: Biosynthesis of ansamycins